Glycine, serine, alanine, and threonine metabolism in Enterococcus faecalis FA2 2
Subsystem of AGORA2 Enterococcus faecalis FA2 2, a genome-scale metabolic model of Enterococcus faecalis FA2 2, version 2.01. It holds 12 reactions and 10 genes.

- L-aspartate + ATP => 4-Phospho-L-aspartate + ADP in the cytosol. aspartate kinase, irreversible, encoded by 1158622.3.320.peg.
- L-Aspartate 4-semialdehyde + NADP+ + phosphate <=> 4-Phospho-L-aspartate + H+ + NADPH in the cytosol. aspartate-semialdehyde dehydrogenase (EC 1.2.1.11), encoded by 1158622.3.1411_2.peg.
- S-Aminomethyldihydrolipoylprotein + 5,6,7,8-Tetrahydrofolate => Dihydrolipolprotein + 5,10-Methylenetetrahydrofolate + Ammonium in the cytosol. glycine cleavage complex (EC 2.1.2.10), encoded by unknown gene and UCI_RS16130.
- Dihydrolipolprotein + NAD+ => H+ + Lipoylprotein + NADH in the cytosol. glycine-cleavage complex (EC 1.8.1.4), encoded by (UCI_RS16130 and unknown genes and UCI_RS16130).
- L-serine + 5,6,7,8-Tetrahydrofolate <=> Glycine + H2O + 5,10-Methylenetetrahydrofolate in the cytosol. Glycine Hydroxymethyltransferase, Reversible (EC 2.1.2.1), encoded by 1158622.3.2529.peg.
- L-homoserine + NAD+ <=> L-Aspartate 4-semialdehyde + H+ + NADH in the cytosol. homoserine dehydrogenase (NADH) (EC 1.1.1.3), encoded by 1158622.3.2444.peg.
- L-homoserine + NADP+ <=> L-Aspartate 4-semialdehyde + H+ + NADPH in the cytosol. homoserine dehydrogenase (NADPH) (EC 1.1.1.3), encoded by 1158622.3.2444.peg.
- ATP + L-homoserine => ADP + H+ + O-phosphonato-L-homoserine(2-) in the cytosol. homoserine kinase (EC 2.7.1.39), encoded by 1158622.3.2442_6.peg.
- H2O + O-phosphonato-L-homoserine(2-) => phosphate + L-threonine in the cytosol. Threonine Synthase (EC 4.2.3.1), encoded by 1158622.3.2443.peg.
- L-threonine => 2-Oxobutanoate + Ammonium in the cytosol. L-Threonine Deaminase (EC 4.3.1.19), encoded by 1158622.3.2557_1.peg.
- 3-Phospho-D-glycerate + NAD+ <=> 3-phosphonatooxypyruvate(3-) + H+ + NADH in the cytosol. 3-Phospho-D-glycerateNAD+ 2-oxidoreductase (EC 1.1.1.95), encoded by 1158622.3.625.peg.
- Pyruvate + L-serine <=> L-alanine + 3-hydroxypyruvate in the cytosol. serine-pyruvate aminotransferase (EC 2.6.1.51), encoded by UCI_RS07370 and UCI_RS07370.

Genes: 1158622.3.1411_2.peg, 1158622.3.320.peg, UCI_RS16130, 1158622.3.2529.peg, 1158622.3.2444.peg, 1158622.3.2442_6.peg, 1158622.3.625.peg, UCI_RS07370, 1158622.3.2557_1.peg, 1158622.3.2443.peg